Methylglyoxal Metabolism in an organism or community that the file does not name
Subsystem of P1_G9 (Mvgnu/glyclact), a genome-scale metabolic model of an organism or community that the file does not name. It holds 7 reactions and 14 genes.
The model file names no subsystems; reactions are grouped by the subsystem or pathway that their identifiers have in BiGG, VMH, KEGG or MetaCyc, so a group may be only a fragment of its pathway.

reaction | equation | compartment | EC | gene rule | PMID
Aminoacetone:oxygen oxidoreductase(deaminating)(flavin-containing) | Aminoacetone + H2O + O2 => Hydrogen peroxide + Methylglyoxal + Ammonium | cytosol | 1.4.3.21, 1.4.3.4, 1.4.3.6 | - | -
Aldose reductase (methylglyoxal) | H+ + Methylglyoxal + NADPH => Acetol cytosol + NADP+ | cytosol | 1.1.1.- | IAELPNJJ_00241 or IAELPNJJ_01362 or IAELPNJJ_01786 or IAELPNJJ_02143 or IAELPNJJ_02694 or IAELPNJJ_02704 or IAELPNJJ_03755 | -
D-Lactaldehyde:NAD+ 1-oxidoreductase | H+ + Methylglyoxal + NADH => D-Lactaldehyde + NAD+ | cytosol | 1.1.1.78, 1.1.1.79 | IAELPNJJ_04084 | -
Lacaldehyde reductase (R-propane-1,2-diol forming) | H+ + D-Lactaldehyde + NADH <=> (R)-Propane-1,2-diol + NAD+ | cytosol | 1.1.1.77 | IAELPNJJ_03918 | -
Lactoylglutathione lyase | Reduced glutathione + Methylglyoxal => (R)-S-Lactoylglutathione | cytosol | 4.4.1.5 | IAELPNJJ_03338 or IAELPNJJ_04647 | -
Hydroxyacylglutathione hydrolase | H2O + (R)-S-Lactoylglutathione => Reduced glutathione + H+ + D-Lactate | cytosol | 3.1.2.6 | IAELPNJJ_00543 or IAELPNJJ_01356 | -
Methylglyoxal synthase | Dihydroxyacetone phosphate => Methylglyoxal + Phosphate | cytosol | 4.2.3.3 | IAELPNJJ_00498 (can also be spontaneous) | -